Biosynthesis of type II polyketide products in Escherichia coli (strain ATCC 55124 / KO11)
Subsystem of Path2Models BMID000000142487, a genome-scale metabolic model of Escherichia coli (strain ATCC 55124 / KO11). It holds 1 reaction and 4 genes.
The model assigns no subsystems; reactions are grouped by the KEGG pathway of their KEGG reaction, so a group may be only a fragment of its pathway. Arrows are two-way because the pipeline did not curate directions.

- 2 H(+) + NADH(2-) + flavin mononucleotide <-> FMNH2 + NAD(+) in the intracellular. FMNH2:NAD+ oxidoreductase (EC 1.5.1.-, 1.5.1.29, 1.5.1.39, 1.5.1.41, 1.5.1.42), encoded by KO11_04230 or KO11_18040 or MetaCyc_GI1Q_650_MONOMER or MetaCyc_GI1Q_2168_MONOMER.